biotin biosynthesis I in Paraclostridium bifermentans
Subsystem of 1490.0 (lanl/friendlyNets), a genome-scale metabolic model of Paraclostridium bifermentans. It holds 6 reactions and 5 genes.
The model file names no subsystems; reactions are grouped by the subsystem or pathway that their identifiers have in BiGG, VMH, KEGG or MetaCyc, so a group may be only a fragment of its pathway.

1. 3-oxo-glutaryl-[acp] methyl ester synthase (rxn47768_c0)
   Malonyl-acp-methyl-ester + Malonyl-acyl-carrierprotein- <=> CO2 + ACP + 3-Ketoglutaryl-ACP-methyl-ester  (cytosol)
   Genes: WP_150887002.1 or WP_150846319.1

2. 3-oxo-glutaryl-[acp] methyl ester reductase (rxn21857_c0), EC 1.1.1.100
   3-Ketoglutaryl-ACP-methyl-ester + NADPH + H+ <=> 3-Hydroxyglutaryl-ACP-methyl-ester + NADP  (cytosol)
   Genes: WP_150887001.1

3. RXN-11477 (rxn21858_c0), EC 4.2.1.59
   3-Hydroxyglutaryl-ACP-methyl-ester => Enoylglutaryl-ACP-methyl-esters + H2O  (cytosol)
   Genes: fabZ [WP_021431559.1]

4. 3-oxo-pimeloyl-[acp] methyl ester reductase (rxn21861_c0), EC 1.1.1.100
   3-Ketopimeloyl-ACP-methyl-esters + NADPH + H+ <=> NADP + 3-hydroxypimeloyl-ACP-methyl-esters  (cytosol)
   Genes: WP_150887001.1

5. RXN-11481 (rxn21862_c0), EC 4.2.1.59
   3-hydroxypimeloyl-ACP-methyl-esters => Enoylpimeloyl-ACP-methyl-esters + H2O  (cytosol)
   Genes: fabZ [WP_021431559.1]

6. biotin synthase (rxn17731_c0), EC 2.8.1.6
   2 S-Adenosyl-L-methionine + L-Cysteine + Dethiobiotin => L-Alanine + 2 L-Methionine + BIOT + 2 5'-Deoxyadenosine  (cytosol)
   Genes: WP_150885937.1